69823.0 (lanl/friendlyNets): Purine metabolism
Organism: Selenomonas sputigena
57 reactions and 35 genes.
The model file names no subsystems; reactions are grouped by the subsystem or pathway that their identifiers have in BiGG, VMH, KEGG or MetaCyc, so a group may be only a fragment of its pathway.

1. XTP pyrophosphohydrolase, EC 3.6.1.-, 3.6.1.19, 3.6.1.66
   XTP + H2O → XMP + PPi + 2 H+  (cytosol)
   Genes: WP_265070102.1

2. Xanthosine-5'-phosphate:L-glutamine amido-ligase (AMP-forming), EC 6.3.5.2
   H2O + ATP + L-Glutamine + XMP → PPi + AMP + L-Glutamate + 3 H+ + GMP  (cytosol)
   Genes: WP_265070199.1 or WP_265070199.1

3. Guanosine 5'-monophosphate phosphohydrolase, EC 3.1.3.5
   GMP + H2O → Guanosine + Phosphate  (cytosol)
   Genes: WP_265071553.1 or WP_265070509.1 or WP_265070749.1 or WP_265070202.1 or WP_265071503.1

4. guanosine:phosphate alpha-D-ribosyltransferase, EC 2.4.2.1, 2.4.2.15
   Phosphate + Guanosine ⇌ Guanine + Ribose 1-phosphate  (cytosol)
   Genes: WP_265071731.1

5. GMP:diphosphate 5-phospho-alpha-D-ribosyltransferase, EC 2.4.2.22, 2.4.2.7, 2.4.2.8
   PRPP + Guanine → PPi + H+ + GMP  (cytosol)
   Genes: WP_006192960.1

6. ATP:GMP phosphotransferase, EC 2.7.4.8
   ATP + H+ + GMP ⇌ ADP + GDP  (cytosol)
   Genes: WP_265070093.1

7. Deoxyguanosine:orthophosphate ribosyltransferase, EC 2.4.2.1, 2.4.2.4
   Phosphate + Deoxyguanosine ⇌ Guanine + deoxyribose-1-phosphate  (cytosol)
   Genes: WP_265071731.1

8. Deoxyadenosine:orthophosphate ribosyltransferase, EC 2.4.2.1
   Deoxyadenosine + Phosphate ⇌ Adenine + deoxyribose-1-phosphate  (cytosol)
   Genes: WP_265071731.1

9. AMP:diphosphate phospho-D-ribosyltransferase, EC 2.4.2.7, 2.4.2.8
   Adenine + PRPP → PPi + AMP + H+  (cytosol)
   Genes: WP_265070337.1

10. Adenosine:phosphate alpha-D-ribosyltransferase, EC 2.4.2.1
   Phosphate + Adenosine ⇌ Adenine + Ribose 1-phosphate  (cytosol)
   Genes: WP_265071731.1

11. inosine:phosphate alpha-D-ribosyltransferase, EC 2.4.2.1, 2.4.2.15
   Phosphate + Inosine ⇌ Ribose 1-phosphate + HYXN  (cytosol)
   Genes: WP_265071731.1

12. IMP:diphosphate phospho-D-ribosyltransferase, EC 2.4.2.8
   PRPP + HYXN → IMP + PPi + H+  (cytosol)
   Genes: WP_006192960.1

13. IMP:L-aspartate ligase (GDP-forming), EC 6.3.4.4
   GTP + L-Aspartate + IMP → Phosphate + GDP + 2 H+ + Adenylosuccinate  (cytosol)
   Genes: WP_265070562.1

14. N6-(1,2-dicarboxyethyl)AMP AMP-lyase (fumarate-forming), EC 4.3.2.2
   Adenylosuccinate ⇌ AMP + Fumarate  (cytosol)
   Genes: WP_265070563.1 or WP_265070563.1

15. 1-(5'-Phosphoribosyl)-5-amino-4-(N-succinocarboxamide)-imidazole AMP-lyase, EC 4.3.2.2
   SAICAR ⇌ H+ + Fumarate + AICAR  (cytosol)
   Genes: WP_265070563.1

16. 1-(5'-Phosphoribosyl)-5-amino-4-imidazolecarboxamide:pyrophosphate phosphoribosyltransferase, EC 2.4.2.7
   AICAR + PPi + H+ ⇌ 5-Amino-4-imidazolecarboxyamide + PRPP  (cytosol)
   Genes: WP_265070337.1

17. 5-phosphoribosylamine:diphosphate phospho-alpha-D-ribosyltransferase (glutamate-amidating), EC 2.4.2.14
   H2O + L-Glutamine + PRPP → 5-Phosphoribosylamine + PPi + L-Glutamate + H+  (cytosol)
   Genes: WP_265071071.1

18. 5-Phospho-D-ribosylamine:glycine ligase (ADP-forming), EC 6.3.4.13
   ATP + Glycine + 5-Phosphoribosylamine → ADP + Phosphate + H+ + GAR  (cytosol)
   Genes: WP_265071241.1

19. 10-Formyltetrahydrofolate:5'-phosphoribosylglycinamide formyltransferase, EC 2.1.2.2
   10-Formyltetrahydrofolate + GAR ⇌ H+ + Tetrahydrofolate + N-Formyl-GAR  (cytosol)
   Genes: WP_265071239.1

20. 10-Formyltetrahydrofolate:5'-phosphoribosyl-5-amino-4-imidazolecarboxamide formyltransferase, EC 2.1.2.3
   10-Formyltetrahydrofolate + AICAR ⇌ Tetrahydrofolate + FAICAR  (cytosol)
   Genes: WP_265071240.1 or WP_265070621.1

21. IMP 1,2-hydrolase (decyclizing), EC 2.1.2.3, 3.5.4.10
   H2O + IMP ⇌ FAICAR  (cytosol)
   Genes: WP_265071240.1

22. 5'-Phosphoribosylformylglycinamide:L-glutamine amido-ligase (ADP-forming), EC 6.3.5.3
   H2O + ATP + L-Glutamine + N-Formyl-GAR → ADP + Phosphate + L-Glutamate + H+ + 5'-Phosphoribosylformylglycinamidine  (cytosol)
   Genes: WP_037370265.1 and WP_037370265.1

23. 2-(Formamido)-N1-(5-phosphoribosyl)acetamidine cyclo-ligase (ADP-forming), EC 6.3.3.1
   5'-Phosphoribosylformylglycinamidine + ATP → AIR + ADP + Phosphate + H+  (cytosol)
   Genes: WP_265071238.1

24. Inosine 5'-monophosphate phosphohydrolase, EC 3.1.3.5, 3.1.3.99
   H2O + IMP → Phosphate + Inosine  (cytosol)
   Genes: WP_265071503.1 or WP_265071553.1 or WP_265070509.1 or WP_265070749.1 or WP_265070202.1

25. IMP:NAD+ oxidoreductase, EC 1.1.1.205
   H2O + NAD + IMP ⇌ NADH + H+ + XMP  (cytosol)
   Genes: WP_009646802.1

26. Xanthosine 5'-phosphate phosphohydrolase, EC 3.1.3.5
   H2O + XMP → Xanthosine + Phosphate  (cytosol)
   Genes: WP_265071553.1 or WP_265070509.1 or WP_265070749.1 or WP_265070202.1 or WP_265071503.1

27. Xanthosine:orthophosphate ribosyltransferase, EC 2.4.2.-, 2.4.2.1
   Phosphate + Xanthosine ⇌ XAN + Ribose 1-phosphate  (cytosol)
   Genes: WP_265071731.1

28. Deoxyinosine:orthophosphate ribosyltransferase, EC 2.4.2.1, 2.4.2.4
   Deoxyinosine + Phosphate ⇌ HYXN + deoxyribose-1-phosphate  (cytosol)
   Genes: WP_265071731.1

29. guanosine-3',5'-bis(diphosphate) 3'-diphosphohydrolase, EC 3.1.7.2
   Guanosine 3',5'-bis(diphosphate) + H2O → GDP + PPi  (cytosol)
   Genes: WP_265071510.1

30. ATP:AMP phosphotransferase, EC 2.7.4.3
   ATP + AMP + H+ ⇌ 2 ADP  (cytosol)
   Genes: WP_009645085.1

31. 2'-Deoxyguanosine 5'-triphosphate:oxydized-thioredoxin 2'-oxidoreductase, EC 1.17.4.2
   GTP + trdrd → H2O + dGTP + trdox  (cytosol)
   Genes: WP_265070746.1

32. dGTP:pyruvate 2-O-phosphotransferase, EC 2.7.1.40
   dGTP + Pyruvate ⇌ dGDP + Phosphoenolpyruvate + H+  (cytosol)
   Genes: WP_009645298.1

33. dATP:pyruvate 2-O-phosphotransferase, EC 2.7.1.40
   Pyruvate + dATP ⇌ Phosphoenolpyruvate + H+ + dADP  (cytosol)
   Genes: WP_009645298.1

34. ATP:dAMP phosphotransferase, EC 2.7.4.11, 2.7.4.3
   dAMP + ATP + H+ ⇌ ADP + dADP  (cytosol)
   Genes: WP_009645085.1

35. ATP:dADP phosphotransferase, EC 2.7.4.6
   ATP + dADP ⇌ ADP + dATP  (cytosol)
   Genes: WP_013740821.1

36. ATP:(d)GMP phosphotransferase, EC 2.7.4.12, 2.7.4.8
   ATP + H+ + dGMP ⇌ ADP + dGDP  (cytosol)
   Genes: WP_265070093.1

37. ATP:dGDP phosphotransferase, EC 2.7.4.6
   ATP + dGDP ⇌ ADP + dGTP  (cytosol)
   Genes: WP_013740821.1

38. 2'-Deoxyguanosine 5'-triphosphate diphosphohydrolase, EC 3.6.1.-, 3.6.1.19
   H2O + dGTP → PPi + 2 H+ + dGMP  (cytosol)
   Genes: WP_265071737.1 or WP_265071690.1

39. 2'-Deoxyguanosine 5'-monophosphate phosphohydrolase, EC 3.1.3.5
   dGMP + H2O → Deoxyguanosine + Phosphate  (cytosol)
   Genes: WP_265071503.1 or WP_265070509.1 or WP_265070749.1 or WP_265070202.1 or WP_265071553.1

40. ATP:GDP phosphotransferase, EC 2.7.4.6
   ATP + GDP ⇌ ADP + GTP  (cytosol)
   Genes: WP_013740821.1

41. Adenosine 5'-monophosphate phosphohydrolase, EC 3.1.3.5
   H2O + AMP → Adenosine + Phosphate  (cytosol)
   Genes: WP_265071503.1 or WP_265071553.1

42. 5-carboxyamino-1-(5-phospho-D-ribosyl)imidazole carboxymutase, EC 5.4.99.18
   5-phosphoribosyl-5-carboxyaminoimidazole ⇌ 5'-Phosphoribosyl-4-carboxy-5-aminoimidazole  (cytosol)
   Genes: WP_006190842.1

43. 1-(5-Phosphoribosyl)-5-amino-4-carboxyimidazole:L-aspartate ligase (ADP-forming), EC 6.3.2.6
   5'-Phosphoribosyl-4-carboxy-5-aminoimidazole + ATP + L-Aspartate → SAICAR + ADP + Phosphate + H+  (cytosol)
   Genes: WP_265071774.1

44. ATP:IDP phosphotransferase, EC 2.7.4.6
   IDP + ATP ⇌ ADP + ITP  (cytosol)
   Genes: WP_013740821.1

45. Inosine 5'-triphosphate pyrophosphohydrolase, EC 3.6.1.-, 3.6.1.19, 3.6.1.8
   ITP + H2O → PPi + 2 H+ + IMP  (cytosol)
   Genes: WP_265070102.1

46. ADPribose ribophosphohydrolase, EC 3.6.1.-, 3.6.1.13, 3.6.1.21
   ADPribose + H2O → AMP + 2 H+ + ribose-5-phosphate  (cytosol)
   Genes: WP_265071491.1

47. GTP:pyruvate 2-O-phosphotransferase, EC 2.7.1.40
   Pyruvate + GTP → GDP + Phosphoenolpyruvate + H+  (cytosol)
   Genes: WP_009645298.1

48. ATP:GTP 3'-diphosphotransferase, EC 2.7.6.5
   ATP + GTP → Guanosine 5'-triphosphate,3'-diphosphate + AMP + 2 H+  (cytosol)
   Genes: WP_265071188.1 or WP_265071510.1

49. ATP diphosphate-lyase (cyclizing; 3',5'-cyclic-AMP-forming), EC 4.6.1.1
   ATP → cAMP + PPi + H+  (cytosol)
   Genes: WP_265070565.1

50. GTP phosphohydrolase (vesicle-releasing), EC 3.6.1.15, 3.6.1.5, 3.6.5.1
   H2O + GTP → Phosphate + GDP + H+  (cytosol)
   Genes: WP_265071533.1

51. 2'-Deoxyadenosine 5'-monophosphate phosphohydrolase, EC 3.1.3.5
   H2O + dAMP → Phosphate + Deoxyadenosine  (cytosol)
   Genes: WP_265071553.1 or WP_265070509.1 or WP_265070749.1 or WP_265070202.1 or WP_265071503.1

52. GTP diphosphohydrolase (diphosphate-forming), EC 3.6.1.19, 3.6.1.8
   H2O + GTP → PPi + 2 H+ + GMP  (cytosol)
   Genes: WP_265071737.1 or WP_265071690.1

53. 2'-Deoxyguanosine 5'-diphosphate:oxidized-thioredoxin 2'-oxidoreductase, EC 1.17.4.1
   GDP + trdrd → H2O + dGDP + trdox  (cytosol)
   Genes: WP_265070910.1

54. ATP diphosphohydrolase (diphosphate-forming), EC 3.6.1.8
   H2O + ATP → PPi + AMP + 2 H+  (cytosol)
   Genes: WP_265071737.1 or WP_265071690.1

55. 2'-Deoxyinosine-5'-triphosphate pyrophosphohydrolase, EC 3.6.1.-, 3.6.1.19
   dITP + H2O → dIMP + PPi + 2 H+  (cytosol)
   Genes: WP_265070102.1

56. 2'-Deoxyadenosine 5'-triphosphate:oxydized-thioredoxin 2'-oxidoreductase, EC 1.17.4.2
   ATP + trdrd → H2O + dATP + trdox  (cytosol)
   Genes: WP_265070746.1

57. rxn04457
   5-Hydroxy-2-oxo-4-ureido-2,5-dihydro-1H-imidazole-5-carboxylate → (R)-Allantoin + CO2  (cytosol)

Genes: WP_006192960.1, WP_265071731.1, WP_265070563.1, WP_265070337.1, WP_265070102.1, WP_265071510.1, WP_009645085.1, WP_265071553.1, WP_265070509.1, WP_265070749.1, WP_265070202.1, WP_265071503.1, WP_009645298.1, WP_265070199.1, WP_265070746.1, WP_265071071.1, WP_013740821.1, WP_265070562.1, WP_265070093.1, WP_265071774.1, WP_265071240.1, WP_006190842.1, WP_265071491.1, WP_265071241.1, WP_265071188.1, WP_265070565.1, WP_265071238.1, WP_265070621.1, WP_009646802.1, WP_265071533.1, WP_265071737.1, WP_265071690.1, WP_037370265.1, WP_265070910.1, WP_265071239.1